One subsystem of Model Exported from COBRA Toolbox (Ampholyt/ppa-yli-comparison), a genome-scale metabolic model of Yarrowia lipolytica CLIB122: 9 reactions and 9 genes.

- Acetyl_CoA + L_Serine -> Coenzyme_A + O Acetyl L serine in the cytoplasm. serine O acetyltransferase irreversible, no gene assigned.
- O Acetyl L serine + Hydrogen_sulfide -> H + Acetate + L_Cysteine in the cytoplasm. cysteine synthase (EC 2.5.1.47, 2.5.1.65), encoded by COBRAProtein381.
- ATP + L_Cysteine + tRNA Cys -> AMP + Diphosphate + L Cysteinyl tRNA Cys in the cytoplasm. Cysteinyl tRNA synthetase (EC 6.1.1.15, 6.1.1.16), encoded by COBRAProtein291.
- H + ADP + Sulfate <-> Phosphate + Adenosine 5 phosphosulfate in the cytoplasm. sulfate adenylyltransferase ADP (EC 2.7.7.5), encoded by COBRAProtein634.
- ATP + Adenosine 5 phosphosulfate -> H + ADP + 3 Phosphoadenylyl sulfate in the cytoplasm. adenylyl sulfate kinase (EC 2.7.1.25), encoded by COBRAProtein344.
- 3 Phosphoadenylyl sulfate + Reduced_thioredoxin -> 2 H + Adenosine 3 5 bisphosphate + Sulfite + Oxidized_thioredoxin in the cytoplasm. phosphoadenylyl sulfate reductase thioredoxin (EC 1.8.4.8), encoded by COBRAProtein85.
- H2O + Adenosine 3 5 bisphosphate -> Phosphate + AMP in the cytoplasm. 3 5 bisphosphate nucleotidase (EC 3.1.3.7, 3.1.3.97), encoded by COBRAProtein626.
- 3 H2O + 3 NADP+ + Hydrogen_sulfide <-> 5 H + 3 Nicotinamide adenine dinucleotide phosphate reduced + Sulfite in the cytoplasm. sulfite reductase NADPH2 (EC 1.8.1.2), encoded by COBRAProtein278 or COBRAProtein417.
- H + ATP + Sulfate -> Diphosphate + Adenosine 5 phosphosulfate in the cytoplasm. sulfate adenylyltransferase (EC 2.7.7.4), encoded by COBRAProtein86.

Subsystem: Cysteine Metabolism